# Cardiolipin Biosynthesis CL(16:1(9Z)/18:1(9Z)/22:5(4Z,7Z,10Z,13Z,16Z)/18:2(9Z,12Z)) (SMP0641002)

Organism: Rattus norvegicus
Category: Metabolite Pathway / Metabolic
Propagated by homology from SMP0210

## Description
Cardiolipin (CL) is an important component of the inner mitochondrial membrane where it constitutes about 20% of the total lipid composition. It is essential for the optimal function of numerous enzymes that are involved in mitochondrial energy metabolism (Wikipedia). Cardiolipin biosynthesis occurs mainly in the mitochondria, but there also exists an alternative synthesis route for CDP-diacylglycerol that takes place in the endoplasmic reticulum. This second route may supplement this pathway. All membrane-localized enzymes are coloured dark green in the image. First, dihydroxyacetone phosphate (or glycerone phosphate) from glycolysis is used by the cytosolic enzyme glycerol-3-phosphate dehydrogenase [NAD(+)] to synthesize sn-glycerol 3-phosphate. Second, the mitochondrial outer membrane enzyme glycerol-3-phosphate acyltransferase esterifies an acyl-group to the sn-1 position of sn-glycerol 3-phosphate to form 1-acyl-sn-glycerol 3-phosphate (lysophosphatidic acid or LPA). Third, the enzyme 1-acyl-sn-glycerol-3-phosphate acyltransferase converts LPA into phosphatidic acid (PA or 1,2-diacyl-sn-glycerol 3-phosphate) by esterifying an acyl-group to the sn-2 position of the glycerol backbone. PA is then transferred to the inner mitochondrial membrane to continue cardiolipin synthesis. Fourth, magnesium-dependent phosphatidate cytidylyltransferase catalyzes the conversion of PA into CDP-diacylglycerol. Fifth, CDP-diacylglycerol--glycerol-3-phosphate 3-phosphatidyltransferase synthesizes phosphatidylglycerophosphate (PGP). Sixth, phosphatidylglycerophosphatase and protein-tyrosine phosphatase dephosphorylates PGP to form phosphatidylglycerol (PG). Last, cardiolipin synthase catalyzes the synthesis of cardiolipin by transferring a phosphatidyl group from a second CDP-diacylglycerol to PG. It requires a divalent metal cation cofactor.

## References
PMID 15057822, PMID 22673903, PMID 15489334, PMID 15632090